Path2Models BMID000000140322: Biosynthesis of siderophore group nonribosomal peptides
Organism: Salmonella enteritidis PT4 (strain P125109)
3 reactions and 8 genes.
The model assigns no subsystems; reactions are grouped by the KEGG pathway of their KEGG reaction, so a group may be only a fragment of its pathway. Arrows are two-way because the pipeline did not curate directions.

1. chorismate hydroxymutase, EC 5.4.4.2, 5.4.99.6
   chorismate(2-) <=> isochorismate(2-)  (intracellular)
   Genes: SEN0564 or SEN2292 or MetaCyc_GH9O_669_MONOMER or MetaCyc_GH9O_2961_MONOMER

2. Isochorismate pyruvate-hydrolase, EC 3.3.2.1
   H2O + isochorismate(2-) <=> 2,3-dihydroxy-2,3-dihydrobenzoate + pyruvate  (intracellular)
   Genes: SEN0566 or MetaCyc_GH9O_2959_MONOMER

3. 2,3-dihydro-2,3-dihydroxybenzoate:NAD+ oxidoreductase, EC 1.3.1.28
   H(+) + NADH(2-) + 2,3-dihydroxybenzoate <=> 2,3-dihydroxy-2,3-dihydrobenzoate + NAD(+)  (intracellular)
   Genes: SEN0567 or MetaCyc_GH9O_2958_MONOMER